Cardiolipin Biosynthesis CL(18:1(9Z)/14:0/18:4(6Z,9Z,12Z,15Z)/20:5(5Z,8Z,11Z,14Z,17Z)) (SMP0213937)

Organism: Homo sapiens
Category: Metabolic

Description:
Cardiolipin (CL) is an important component of the inner mitochondrial membrane where it constitutes about 20% of the total lipid composition. It is essential for the optimal function of numerous enzymes that are involved in mitochondrial energy metabolism (Wikipedia). Cardiolipin biosynthesis occurs mainly in the mitochondria, but there also exists an alternative synthesis route for CDP-diacylglycerol that takes place in the endoplasmic reticulum. This second route may supplement this pathway. All membrane-localized enzymes are coloured dark green in the image. First, dihydroxyacetone phosphate (or glycerone phosphate) from glycolysis is used by the cytosolic enzyme glycerol-3-phosphate dehydrogenase [NAD(+)] to synthesize sn-glycerol 3-phosphate. Second, the mitochondrial outer membrane enzyme glycerol-3-phosphate acyltransferase esterifies an acyl-group to the sn-1 position of sn-glycerol 3-phosphate to form 1-acyl-sn-glycerol 3-phosphate (lysophosphatidic acid or LPA). Third, the enzyme 1-acyl-sn-glycerol-3-phosphate acyltransferase converts LPA into phosphatidic acid (PA or 1,2-diacyl-sn-glycerol 3-phosphate) by esterifying an acyl-group to the sn-2 position of the glycerol backbone. PA is then transferred to the inner mitochondrial membrane to continue cardiolipin synthesis. Fourth, magnesium-dependent phosphatidate cytidylyltransferase catalyzes the conversion of PA into CDP-diacylglycerol. Fifth, CDP-diacylglycerol--glycerol-3-phosphate 3-phosphatidyltransferase synthesizes phosphatidylglycerophosphate (PGP). Sixth, phosphatidylglycerophosphatase and protein-tyrosine phosphatase dephosphorylates PGP to form phosphatidylglycerol (PG). Last, cardiolipin synthase catalyzes the synthesis of cardiolipin by transferring a phosphatidyl group from a second CDP-diacylglycerol to PG. It requires a divalent metal cation cofactor.

Proteins:
Glycerol-3-phosphate dehydrogenase [NAD(+)], cytoplasmic (GPD1, P21695); 1-Acyl-sn-glycerol-3-phosphate acyltransferase epsilon (AGPAT5, Q9NUQ2); Phosphatidate cytidylyltransferase 2 (CDS2, O95674); CDP-diacylglycerol--glycerol-3-phosphate 3-phosphatidyltransferase, mitochondrial (PGS1, Q32NB8); Phosphatidylglycerophosphatase and protein-tyrosine phosphatase 1 (PTPMT1, Q8WUK0); Cardiolipin synthase (CRLS1, Q9UJA2); Glycerol-3-phosphate acyltransferase

Genes in the diagram:
GPAM

Metabolites:
CDP-DG(18:1(9Z)/14:0); Coenzyme A; Cytidine monophosphate; Cytidine triphosphate; Dihydroxyacetone phosphate; Glycerol 3-phosphate; Hydrogen Ion; LysoPA(18:1(9Z)/0:0); NAD; NADH; Oleoyl-CoA; PA(18:1(9Z)/14:0); PG(16:0/16:0); PGP(18:1(9Z)/14:0); Phosphate; Pyrophosphate; Tetradecanoyl-CoA ; Water

Reactions among these elements:
1. Dihydroxyacetone phosphate + NADH => Glycerol 3-phosphate + NAD; catalyst: Glycerol-3-phosphate dehydrogenase [NAD(+)], cytoplasmic (GPD1)
2. Oleoyl-CoA + Glycerol 3-phosphate => Coenzyme A + LysoPA(18:1(9Z)/0:0); catalyst: Glycerol-3-phosphate acyltransferase (GPAM), glycerol-3-phosphate acyltransferase

References:
PMID 16678169, PMID 21173190, PMID 22409430, PMID 16460752, PMID 24549054, PMID 7772607, PMID 14702039, PMID 17974005